AGORA2 Haemophilus parainfluenzae HK262: Aminosugar metabolism
Organism: Haemophilus parainfluenzae HK262
14 reactions and 23 genes.
Reactions are grouped by the subsystem they have in other AGORA2 strains.

1. ATP:N-acetyl-D-glucosamine 1-phosphotransferase (ACGAMPT)
   N-acetyl-D-glucosamine + ATP <-> N-Acetyl-D-glucosamine 1-phosphate + ADP + H+  (cytoplasm)
   Genes: WP_005698160.1 or HMPREF1118_RS04965

2. UDP-N-Acetylglucosamine Diphosphorylase (UAGDP), EC 2.7.7.23
   N-Acetyl-D-glucosamine 1-phosphate + H+ + UTP -> Diphosphate + UDP-N-acetyl-alpha-D-glucosamine(2-)  (cytoplasm)
   Genes: 1095745.3.929_5_4.peg
   MetaNetX MNXR105033

3. UDP-N-Acetylglucosamine 4-Epimerase (UAG4E), EC 5.1.3.7
   UDP-N-acetyl-alpha-D-glucosamine(2-) <-> UDP-N-acetyl-D-galactosamine(2-)  (cytoplasm)
   Genes: HMPREF1118_RS05090 or galE or HMPREF1118_RS06205
   MetaNetX MNXR55978

4. UDP-N-acetylglucosamine acyltransferase (UAGAAT), EC 2.3.1.129
   (R)-3-Hydroxytetradecanoyl-[acyl-carrier protein] + UDP-N-acetyl-alpha-D-glucosamine(2-) <-> acyl carrier protein + UDP-3-O-(3-hydroxytetradecanoyl)-N-acetylglucosamine  (cytoplasm)
   Genes: HMPREF1118_RS02540 or WP_005698632.1
   MetaNetX MNXR38095

5. UDP-N-acetylglucosamine 1-carboxyvinyltransferase (EC 2.5.1.7) (UAGCVT_r)
   Phosphoenolpyruvate + UDP-N-acetyl-alpha-D-glucosamine(2-) <-> phosphate + UDP-N-acetyl-3-O-(1-carboxyvinyl)-D-glucosamine  (cytoplasm)
   Genes: WP_005697086.1 or HMPREF1118_RS09550
   MetaNetX MNXR55980

6. UDPglucosamine 4-epimerase (G4E)
   UDP-glucosamine <-> UDP-galactosamine  (cytoplasm)
   Genes: HMPREF1118_RS05090 or galE or HMPREF1118_RS06205

7. N-Acetylneuraminate 9-Phosphate Pyruvate-Lyase (Pyruvate-Phosphorylating) (ACNAM9PL), EC 2.5.1.57
   N-acetyl-D-mannosamine 6-phosphate(2-) + H2O + Phosphoenolpyruvate -> N-Acetylneuraminate 9-phosphate + phosphate  (cytoplasm)
   Genes: WP_005697697.1
   MetaNetX MNXR95288

8. N-acetylneuraminate synthase (ACNAMS), EC 2.5.1.56, 4.1.3.19
   N-acetyl-D-mannosamine + H2O + Phosphoenolpyruvate -> N-acetylneuraminate + phosphate  (cytoplasm)
   Genes: WP_005697697.1
   MetaNetX MNXR26433

9. N-Acetylneuraminate lyase (ACNML), EC 4.1.3.3
   N-acetylneuraminate -> N-acetyl-D-mannosamine + Pyruvate  (cytoplasm)
   Genes: HMPREF1118_RS03945 or WP_005698390.1 or HMPREF1118_RS03945 or WP_005698390.1
   Rhea 23299; KEGG R01811; MetaNetX MNXR95296

10. N-Acetyl-D-Mannosamine Kinase (AMANK), EC 2.7.1.60
   N-acetyl-D-mannosamine + ATP -> N-acetyl-D-mannosamine 6-phosphate(2-) + ADP + H+  (cytoplasm)
   Genes: HMPREF1118_RS03955 or WP_005698439.1 or WP_005698427.1
   Rhea 25256; KEGG R02705; MetaNetX MNXR95805

11. N-acetylmannosamine 6-phosphate epimerase (AMANAPEr), EC 5.1.3.9
   N-acetyl-D-mannosamine 6-phosphate(2-) <-> N-acetyl-D-glucosamine 6-phosphate(2-)  (cytoplasm)
   Genes: HMPREF1118_RS03960 or I6H57_RS01665
   MetaNetX MNXR81674

12. N-Acetylglucosamine-6-Phosphate Deacetylase (AGDC), EC 3.5.1.25
   N-acetyl-D-glucosamine 6-phosphate(2-) + H2O -> Acetate + D-Glucosamine 6-phosphate  (cytoplasm)
   Genes: HMPREF1118_RS03935 or WP_005698404.1
   Rhea 22939; KEGG R02059; MetaNetX MNXR95528

13. Glucosamine-6-Phosphate Deaminase (G6PDA), EC 3.5.99.6
   D-Glucosamine 6-phosphate + H2O -> D-Fructose 6-phosphate + Ammonium  (cytoplasm)
   Genes: WP_005698425.1 or HMPREF1118_RS03940
   Rhea 12175; KEGG R00765; MetaNetX MNXR99905

14. Glutamine-Fructose-6-Phosphate Transaminase (GF6PTA), EC 2.6.1.16
   D-Fructose 6-phosphate + L-glutamine -> D-Glucosamine 6-phosphate + L-glutamate  (cytoplasm)
   Genes: 1095745.3.266.peg
   MetaNetX MNXR100107

Genes: WP_005698160.1, HMPREF1118_RS04965, WP_005697697.1, HMPREF1118_RS03945, WP_005698390.1, HMPREF1118_RS03935, WP_005698404.1, HMPREF1118_RS03960, I6H57_RS01665, HMPREF1118_RS03955, WP_005698439.1, WP_005698427.1, HMPREF1118_RS05090, galE, HMPREF1118_RS06205, WP_005698425.1, HMPREF1118_RS03940, 1095745.3.266.peg, HMPREF1118_RS02540, WP_005698632.1, WP_005697086.1, HMPREF1118_RS09550, 1095745.3.929_5_4.peg